Phenylalanine metabolism - Colwellia sp. PAMC 20917
KEGG pathway coz00360
Organism: Colwellia sp. PAMC 20917 (Prokaryotes > Bacteria > other Gammaproteobacteria > Colwellia)
Derived from the reference map by orthology, which does not show that the pathway is active here.
Class: Metabolism > Amino acid metabolism

## Reactions
  Phenylpyruvate <=> L-Phenylalanine. L-Phenylalanine + 2-Oxoglutarate <=> Phenylpyruvate + L-Glutamate (R00694, EC 2.6.1.1, 2.6.1.9). Catalysed by aspartate aminotransferase: A3Q34_09910; histidinol-phosphate aminotransferase: A3Q34_15815.
  Phenylpyruvate => 2-Hydroxyphenylacetate. Phenylpyruvate + Oxygen <=> 2-Hydroxyphenylacetate + CO2 (R01372, EC 1.13.11.27). Catalysed by 4-hydroxyphenylpyruvate dioxygenase: A3Q34_15175.
  2-Phenylacetamide => Phenylacetic acid. 2-Phenylacetamide + H2O <=> Phenylacetic acid + Ammonia (R02540, EC 3.5.1.4). Catalysed by amidase: A3Q34_05220.
  L-Phenylalanine => 2-Phenylacetamide. L-Phenylalanine + Oxygen <=> 2-Phenylacetamide + CO2 (R00698, EC 1.11.1.21). Catalysed by catalase-peroxidase: A3Q34_03745, A3Q34_16360.
  Phenethylamine <=> Phenylacetaldehyde. Phenethylamine + Oxygen + H2O <=> Phenylacetaldehyde + Ammonia + Hydrogen peroxide (R02613, EC 1.4.3.4). Catalysed by monoamine oxidase: A3Q34_17045.
  L-Phenylalanine => L-Tyrosine. Tetrahydrobiopterin + L-Phenylalanine + Oxygen <=> Dihydrobiopterin + L-Tyrosine + H2O (R01795, EC 1.14.16.1). Catalysed by phenylalanine-4-hydroxylase: phhA (A3Q34_03565).
